Pathway: Epithelial cell signaling in Helicobacter pylori infection - Campylobacter jejuni subsp. doylei 269.97
KEGG pathway cjd05120
Organism: Campylobacter jejuni subsp. doylei 269.97 (Prokaryotes > Bacteria > Campylobacterota > Campylobacter)
Derived from the reference map by orthology, which does not show that the pathway is active here.
Class: Human Diseases > Infectious disease: bacterial

[Genes]
* JJD26997_1305: peptidase, U32 family [K08303; EC 3.4.-.-]
